2702.519 (emmamglass/bacterialvaginosis_interactions): Ubiquinone and other terpenoid-quinone biosynthesis
Organism: Gardnerella vaginalis
7 reactions and 5 genes.
The model file names no subsystems; reactions are grouped by the subsystem or pathway that their identifiers have in BiGG, VMH, KEGG or MetaCyc, so a group may be only a fragment of its pathway.
The model names genes by KEGG entries, such as gvg:HMPREF0421_20325. These are probably homologs, not this organism's own genes.

- L-Tyrosine + 2-Oxoglutarate <-> p-hydroxyphenylpyruvate + L-Glutamate in the cytosol. Tyrosine Transaminase (EC 2.6.1.1, 2.6.1.5, 2.6.1.57), encoded by gvg:HMPREF0421_20325 or gvh:HMPREF9231_0222 or gvg:HMPREF0421_21299.
- 1-4-Dihydroxy-2-naphthoate + Phytyl diphosphate -> Demethylphylloquinone + CO2 + PPi + 2 H+ in the cytosol. rxn04673 (EC 2.5.1.-), encoded by gvh:HMPREF9231_0993.
- S-Adenosyl-L-methionine + Demethylphylloquinone -> Vitamin K1 + S-Adenosyl-homocysteine + H+ in the cytosol. rxn04674 (EC 2.1.1.163), encoded by limn:HKT17_03515.
- 2-Polyprenyl-6-methoxy-1,4-benzoquinone + S-Adenosyl-L-methionine <-> 2-Polyprenyl-3-methyl-6-methoxy-1,4-benzoquinone + S-Adenosyl-homocysteine + H+ in the cytosol. R08774 (EC 2.1.1.201), encoded by limn:HKT17_03515.
- S-Adenosyl-L-methionine + 2dmmq7 <-> mql7 + S-Adenosyl-homocysteine + H+ in the cytosol. S-Adenosyl-L-Methione:Demethylmenaquinone Methyltransferase (EC 2.1.1.163), encoded by limn:HKT17_03515.
- Demethylmenaquinol + S-Adenosyl-L-methionine <-> Menaquinol + S-Adenosyl-homocysteine + H+ in the cytosol. S-adenosyl-L-methione:demethylmenaquinol methyltransferase (EC 2.1.1.163), encoded by limn:HKT17_03515.
- 2-Octaprenyl-6-methoxy-1,4-benzoquinone + S-Adenosyl-L-methionine -> 2-Octaprenyl-3-methyl-6-methoxy-1,4-benzoquinone + S-Adenosyl-homocysteine + H+ in the cytosol. rxn03397_c (EC 2.1.1.201), encoded by limn:HKT17_03515.